One subsystem of Skeletal Muscle ['T1(81398)'] (ACabbia/tissueModels-distance), a genome-scale metabolic model of an organism or community that the file does not name: 14 reactions and 19 genes.
The model file names no subsystems; reactions are grouped by the subsystem or pathway that their identifiers have in BiGG, VMH, KEGG or MetaCyc, so a group may be only a fragment of its pathway.

reaction | equation | compartment | EC | gene rule | PMID
N-acetylglucosamine 2-epimerase | aldehydo-N-acetyl-D-glucosamine <-> aldehydo-N-acetyl-D-mannosamine | cytoplasm | 5.1.3.8 | HGNC:9959 | -
N-Acetylneuraminate 9-phosphate pyruvate-lyase (pyruvate-phosphorylating) | N-acetyl-D-mannosamine 6-phosphate(2-) + H2O + phosphoenolpyruvate -> N-acetylneuraminic acid 9-phosphate + phosphate | cytoplasm | 2.5.1.57 | HGNC:19237 | -
N-Acetylneuraminate 9-phosphate phosphohydrolase | N-acetylneuraminic acid 9-phosphate + H2O -> N-acetylneuraminate + phosphate | cytoplasm | 3.1.3.29 | HGNC:124 or HGNC:16140 or HGNC:29609 | -
CMP sialic acid synthase | N-acetylneuraminate + CTP(4-) -> CMP-N-acetyl-beta-neuraminate(2-) + diphosphate(3-) | cytoplasm | - | HGNC:18290 | -
CMP sialic acid synthase, nuclear | N-acetylneuraminate + CTP(4-) -> CMP-N-acetyl-beta-neuraminate(2-) + diphosphate(3-) | nucleus | 2.7.7.43 | HGNC:18290 | -
hexokinase (D-glucosamine:ATP) | ATP(4-) + D-glucosamine -> ADP(3-) + D-glucosamine 6-phosphate + H+ | cytoplasm | 2.7.1.1, 2.7.1.8 | HGNC:23302 or HGNC:4195 or HGNC:4922 or HGNC:4923 or HGNC:4925 | -
N-acetylglucosamine-6-phosphate synthase | acetyl-CoA(4-) + D-glucosamine 6-phosphate -> N-acetyl-D-glucosamine 6-phosphate(2-) + coenzyme A(4-) + H+ | cytoplasm | - | HGNC:19980 | -
UDP-N-acetyl-D-glucosamine 2-epimerase Aminosugars metabolism EC:5.1.3.14 | H2O + UDP-N-acetyl-alpha-D-glucosamine(2-) -> aldehydo-N-acetyl-D-mannosamine + H+ + UDP(3-) | endoplasmic reticulum | 3.2.1.183, 5.1.3.14, 5.1.3.7 | HGNC:23657 | -
Glycolysis / Glyconeogenesis EC:2.7.1.1 | D-glucosamine + ITP(3-) -> D-glucosamine 6-phosphate + H+ + IDP(3-) | cytoplasm | 2.7.1.1 | HGNC:4922 or HGNC:4923 or HGNC:4925 | -
Glycolysis / Glyconeogenesis EC:2.7.1.1 | dATP(4-) + D-glucosamine -> dADP(3-) + D-glucosamine 6-phosphate + H+ | cytoplasm | 2.7.1.1 | HGNC:4922 or HGNC:4923 or HGNC:4925 | -
GDP-L-fucose:NADP+ 4-oxidoreductase (3,5-epimerizing) Fructose and mannose metabolism EC:1.1.1.271 | GDP-4-dehydro-6-deoxy-alpha-D-mannose(2-) + H+ + NADH(2-) -> GDP-L-fucose(2-) + NAD(1-) | cytoplasm | 1.1.1.271 | HGNC:12390 | -
EC:3.2.1.14 | 2 chitin + H2O -> 3 N,N'-diacetylchitobiose | extracellular space | - | HGNC:17432 or HGNC:1936 | -
Transport reaction | N,N'-diacetylchitobiose [extracellular space] -> N,N'-diacetylchitobiose [lysosome] | several | - | - | -
beta-N-acetylhexosaminidase Aminosugars metabolism EC:3.2.1.52 | N,N'-diacetylchitobiose + H2O -> 2 aldehydo-N-acetyl-D-glucosamine | lysosome | 3.2.1.52 | HGNC:4878 and HGNC:4879 and HGNC:7056 | -

Genes: HGNC:9959, HGNC:19980, HGNC:19237, HGNC:124, HGNC:16140, HGNC:29609, HGNC:18290, HGNC:23302, HGNC:4195, HGNC:4922, HGNC:4923, HGNC:4925, HGNC:4878, HGNC:4879, HGNC:7056, HGNC:23657, HGNC:12390, HGNC:17432, HGNC:1936

Subsystem: Aminosugar metabolism